AGORA2 Burkholderiales bacterium YL45: Tyrosine metabolism
Organism: Burkholderiales bacterium YL45
3 reactions and 7 genes.

1. prephenate dehydrogenase, EC 1.3.1.12
   Nicotinamide adenine dinucleotide + Prephenate => 3-(4-hydroxyphenyl)pyruvate + Carbon dioxide + Nicotinamide adenine dinucleotide - reduced  (cytosol)
   Genes: A4V04_RS01495

2. Tyrosine Transaminase, EC 2.6.1.1, 2.6.1.5, 2.6.1.57, 2.6.1.9
   2-Oxoglutarate + L-tyrosine <=> 3-(4-hydroxyphenyl)pyruvate + L-glutamate  (cytosol)
   Genes: (A4V04_RS10795 or A4V04_RS03130 or A4V04_RS00145) or A4V04_RS13180 or ((A4V04_RS01490 or A4V04_RS02655) and A4V04_RS01490)

3. PrephenateNADP+ oxidoreductase(decarboxylating), EC 1.3.1.13
   Nicotinamide adenine dinucleotide phosphate + Prephenate => 3-(4-hydroxyphenyl)pyruvate + Carbon dioxide + Nicotinamide adenine dinucleotide phosphate - reduced  (cytosol)
   Genes: A4V04_RS01495